NT5049 (franciscozorrilla/melanie_screen_GEMs): Aromatic Compounds Degradation, B Ketoadipate pathway
Organism: an organism or community that the file does not name
5 reactions and 2 genes.
The model file names no subsystems; reactions are grouped by the subsystem or pathway that their identifiers have in BiGG, VMH, KEGG or MetaCyc, so a group may be only a fragment of its pathway.

1. Dehydroshikimate dehydratase, EC 4.2.1.118
   3-Dehydroshikimate → H2O + 3,4-Dihydroxybenzoate  (cytosol)

2. Protocatechuate 3 4 dioxygenase, EC 1.13.11.3
   O2 + 3,4-Dihydroxybenzoate → 2 H+ + Cis,cis-Butadiene-1,2,4-tricarboxylate  (cytosol)

3. MUCCY kt, EC 5.5.1.2
   H+ + Cis,cis-Butadiene-1,2,4-tricarboxylate → 4-Carboxymuconolactone  (cytosol)

4. 4CMLCL kt, EC 4.1.1.44
   H+ + 4-Carboxymuconolactone → CO2 + 5-Oxo-4,5-dihydrofuran-2-acetate  (cytosol)
   Genes: NZ_LR699004_1_3843

5. 3-oxoadipate enol-lactone hydrolase, EC 3.1.1.24
   H2O + 5-Oxo-4,5-dihydrofuran-2-acetate → H+ + 3-Oxoadipate  (cytosol)
   Genes: NZ_LR699004_1_126